One subsystem of Lactobacillus plantarum strain FBR5 (Tjmoutinho/Lactobacillus), a genome-scale metabolic model of Lactiplantibacillus plantarum: 7 reactions and 6 genes.
The model file names no subsystems; reactions are grouped by the subsystem or pathway that their identifiers have in BiGG, VMH, KEGG or MetaCyc, so a group may be only a fragment of its pathway.

reaction | equation | compartment | EC | gene rule | PMID
rxn04723 | H2O + NAD + 3-Methylsalicylaldehyde ⇌ NADH + 2 H+ + 3-Methylsalicylate | cytosol | 1.2.1.- | 1590_._196_._peg_._580 | -
(2-naphthyl)methanol:NAD+ oxidoreductase | NAD + (2-Naphthyl)methanol ⇌ NADH + H+ + 2-Naphthaldehyde | cytosol | 1.1.1.1 | 1590_._196_._peg_._1295 or 1590_._196_._peg_._1865 or 1590_._196_._peg_._2436 or 1590_._196_._peg_._2889 or 1590_._196_._peg_._458 | -
rxn04737 | H2O + NAD + 2-Naphthaldehyde ⇌ NADH + 2 H+ + 2-Naphthoic acid | cytosol | 1.2.1.- | 1590_._196_._peg_._580 | -
salicylaldehyde:NAD+ oxidoreductase | H2O + NAD + Salicylaldehyde ⇌ NADH + 2 H+ + SALC | cytosol | 1.2.1.-, 1.2.1.65 | 1590_._196_._peg_._580 | -
1-hydroxymethylnaphthalene:NAD+ oxidoreductase | NAD + 1-Naphthalenemethanol ⇌ NADH + H+ + 1-Naphthaldehyde | cytosol | 1.1.1.1 | 1590_._196_._peg_._1295 or 1590_._196_._peg_._1865 or 1590_._196_._peg_._2436 or 1590_._196_._peg_._2889 or 1590_._196_._peg_._458 | -
rxn04727 | H2O + NAD + 1-Naphthaldehyde ⇌ NADH + 2 H+ + 1-Naphthoic acid | cytosol | 1.2.1.- | 1590_._196_._peg_._580 | -
rxn04744 | H2O + NAD + 4-Hydroxymethylsalicylaldehyde ⇌ NADH + 2 H+ + 4-Hydroxymethylsalicylate | cytosol | 1.2.1.- | 1590_._196_._peg_._580 | -

Genes: 1590_._196_._peg_._580, 1590_._196_._peg_._1295, 1590_._196_._peg_._1865, 1590_._196_._peg_._2436, 1590_._196_._peg_._2889, 1590_._196_._peg_._458

Subsystem: Naphthalene degradation